Transport, extracellular in Enterococcus faecalis D6 (part 1 of 2)
Subsystem of AGORA2 Enterococcus faecalis D6, a genome-scale metabolic model of Enterococcus faecalis D6, version 2.01. It holds 178 reactions and 200 genes.

1. 1,5-Diaminopentane (cadaverine) export (15DAPt)
   1,5-Diaminopentane [cytosol] -> 1,5-Diaminopentane [extracellular space]

2. 2-Oxobutanoate transport via proton symport, reversible (2OBUTt2r)
   2-Oxobutanoate [extracellular space] + H+ [extracellular space] <-> 2-Oxobutanoate [cytosol] + H+ [cytosol]

3. 4-aminobenzoic acid transport via proton symport (4ABZt2)
   4-Aminobenzoate [extracellular space] + H+ [extracellular space] -> 4-Aminobenzoate [cytosol] + H+ [cytosol]

4. 5-Fluorouracil transport via Faciliated Diffusion (5FURAt)
   5-Fluorouracil [extracellular space] <-> 5-Fluorouracil [cytosol]

5. Acetaldehyde Reversible Transport (ACALDt)
   Acetaldehyde [extracellular space] <-> Acetaldehyde [cytosol]
   MetaNetX MNXR95212

6. N-acetylglucosamine transport via proton symport irreversible (ACGAMt2)
   N-acetyl-D-glucosamine [extracellular space] + H+ [extracellular space] -> N-acetyl-D-glucosamine [cytosol] + H+ [cytosol]

7. N-Acetyl-D-glucosamine transport via PEP:Pyr PTS (ACGApts), EC 2.7.1.69
   N-acetyl-D-glucosamine [extracellular space] + Phosphoenolpyruvate [cytosol] -> N-acetyl-D-glucosamine 6-phosphate(2-) [cytosol] + Pyruvate [cytosol]
   Genes: (EFLG_RS10545 or EFLG_RS0104245 or EFLG_RS0104250) and EFLG_RS06885 and unknown gene and (EFLG_RS0104245 or EFLG_RS10545 or EFLG_RS0104250)
   MetaNetX MNXR81468

8. Transport of Pyruvate Reversible via Proton Symport (PYRt2r)
   H+ [extracellular space] + Pyruvate [extracellular space] <-> H+ [cytosol] + Pyruvate [cytosol]

9. R acetoin diffusion (ACTNdiff)
   (R)-Acetoin [extracellular space] <-> (R)-Acetoin [cytosol]

10. acetate transporter (ACtr)
   Acetate [extracellular space] <-> Acetate [cytosol]

11. adenine transport in via proton symport (ADEt2)
   Adenine [extracellular space] + H+ [extracellular space] -> Adenine [cytosol] + H+ [cytosol]

12. Adenosine Transport Cnt3 (ADNCNT3tc)
   Adenosine [extracellular space] + H+ [extracellular space] <-> Adenosine [cytosol] + H+ [cytosol]
   MetaNetX MNXR491

13. Adenosylcobalamin transport via ABC system (ADOCBLabc)
   Adenosylcobalamin [extracellular space] + ATP [cytosol] + H2O [cytosol] -> Adenosylcobalamin [cytosol] + ADP [cytosol] + H+ [cytosol] + phosphate [cytosol]
   Genes: 565650.5.2044_56.peg or 565650.5.2045_54.peg
   MetaNetX MNXR79875

14. L-alanyl-L-aspartate transport via ABC system (ALAASPabc)
   L-alanyl-L-aspartate [extracellular space] + ATP [cytosol] + H2O [cytosol] -> ADP [cytosol] + L-alanyl-L-aspartate [cytosol] + H+ [cytosol] + phosphate [cytosol]
   Genes: (EFLG_RS07775 or EFLG_RS17675) or (EFLG_RS07765 or EFLG_RS17665) or (EFLG_RS07770 or EFLG_RS17680) or (EFLG_RS16090 or EFLG_RS17585 or EFLG_RS08660 or EFLG_RS07750 or EFLG_RS15085 or EFLG_RS17660 or EFLG_RS17400 or EFLG_RS10555 or EFLG_RS07340 or EFLG_RS11960)
   MetaNetX MNXR66728

15. L-alanyl-L-glutamine transport via ABC system (ALAGLNabc)
   L-alanyl-L-glutamine [extracellular space] + ATP [cytosol] + H2O [cytosol] -> ADP [cytosol] + L-alanyl-L-glutamine [cytosol] + H+ [cytosol] + phosphate [cytosol]
   Genes: (EFLG_RS07775 or EFLG_RS17675) or (EFLG_RS07765 or EFLG_RS17665) or (EFLG_RS07770 or EFLG_RS17680) or (EFLG_RS10555 or EFLG_RS07340 or EFLG_RS11960 or EFLG_RS08660 or EFLG_RS07750 or EFLG_RS15085 or EFLG_RS17400 or EFLG_RS17660 or EFLG_RS17585 or EFLG_RS16090)
   MetaNetX MNXR66733

16. L-alanyl-L-glutamate transport via ABC system (ALAGLUabc)
   L-alanyl-L-glutamate [extracellular space] + ATP [cytosol] + H2O [cytosol] -> ADP [cytosol] + L-alanyl-L-glutamate [cytosol] + H+ [cytosol] + phosphate [cytosol]
   Genes: (EFLG_RS17675 or EFLG_RS07775) or (EFLG_RS07765 or EFLG_RS17665) or (EFLG_RS07770 or EFLG_RS17680) or (EFLG_RS07340 or EFLG_RS10555 or EFLG_RS11960 or EFLG_RS08660 or EFLG_RS07750 or EFLG_RS15085 or EFLG_RS17400 or EFLG_RS17660 or EFLG_RS17585 or EFLG_RS16090)
   MetaNetX MNXR27782

17. L-alanylglycine transport via ABC system (ALAGLYabc)
   L-alanylglycine [extracellular space] + ATP [cytosol] + H2O [cytosol] -> ADP [cytosol] + L-alanylglycine [cytosol] + H+ [cytosol] + phosphate [cytosol]
   Genes: (EFLG_RS17675 or EFLG_RS07775) or (EFLG_RS07765 or EFLG_RS17665) or (EFLG_RS17680 or EFLG_RS07770) or (EFLG_RS07750 or EFLG_RS08660 or EFLG_RS17400 or EFLG_RS17660 or EFLG_RS15085 or EFLG_RS07340 or EFLG_RS10555 or EFLG_RS11960 or EFLG_RS16090 or EFLG_RS17585)
   MetaNetX MNXR66734

18. L-alanyl-L-histidine transport via ABC system (ALAHISabc)
   L-alanyl-L-histidine [extracellular space] + ATP [cytosol] + H2O [cytosol] -> ADP [cytosol] + L-alanyl-L-histidine [cytosol] + H+ [cytosol] + phosphate [cytosol]
   Genes: (EFLG_RS17675 or EFLG_RS07775) or (EFLG_RS17665 or EFLG_RS07765) or (EFLG_RS07770 or EFLG_RS17680) or (EFLG_RS16090 or EFLG_RS17585 or EFLG_RS15085 or EFLG_RS17660 or EFLG_RS17400 or EFLG_RS08660 or EFLG_RS07750 or EFLG_RS11960 or EFLG_RS10555 or EFLG_RS07340)
   MetaNetX MNXR66735

19. L-alanyl-L-leucine transport via ABC system (ALALEUabc)
   L-alanyl-L-leucine [extracellular space] + ATP [cytosol] + H2O [cytosol] -> ADP [cytosol] + L-alanyl-L-leucine [cytosol] + H+ [cytosol] + phosphate [cytosol]
   Genes: (EFLG_RS17675 or EFLG_RS07775) or (EFLG_RS07765 or EFLG_RS17665) or (EFLG_RS07770 or EFLG_RS17680) or (EFLG_RS17660 or EFLG_RS17400 or EFLG_RS15085 or EFLG_RS07750 or EFLG_RS08660 or EFLG_RS11960 or EFLG_RS07340 or EFLG_RS10555 or EFLG_RS16090 or EFLG_RS17585)
   MetaNetX MNXR66736

20. Transport of Alanine via Pat4 (ALAPAT4te)
   L-alanine [extracellular space] <-> L-alanine [cytosol]
   Genes: 565650.5.754.peg

21. L-alanyl-L-threonine transport via ABC system (ALATHRabc)
   L-alanyl-L-threonine [extracellular space] + ATP [cytosol] + H2O [cytosol] -> ADP [cytosol] + L-alanyl-L-threonine [cytosol] + H+ [cytosol] + phosphate [cytosol]
   Genes: (EFLG_RS07775 or EFLG_RS17675) or (EFLG_RS17665 or EFLG_RS07765) or (EFLG_RS07770 or EFLG_RS17680) or (EFLG_RS17585 or EFLG_RS16090 or EFLG_RS07340 or EFLG_RS10555 or EFLG_RS11960 or EFLG_RS08660 or EFLG_RS07750 or EFLG_RS15085 or EFLG_RS17660 or EFLG_RS17400)
   MetaNetX MNXR79909

22. Allatoin transport in via proton symport (ALLTNt2r)
   Allantoin [extracellular space] + H+ [extracellular space] <-> Allantoin [cytosol] + H+ [cytosol]
   Genes: EFLG_RS18690 or (EFLG_RS17205 or WP_002378767.1)
   MetaNetX MNXR81660

23. arbutin transport via PEP:Pyr PTS (ARBTpts)
   Arbutin [extracellular space] + Phosphoenolpyruvate [cytosol] -> Arbutin 6-phosphate [cytosol] + Pyruvate [cytosol]
   Genes: EFLG_RS06885 and unknown gene and (EFLG_RS10095 or EFLG_RS14510 or EFLG_RS05000) and (EFLG_RS05000 or EFLG_RS14510 or EFLG_RS10095) and (EFLG_RS14510 or EFLG_RS10095 or EFLG_RS05000)
   MetaNetX MNXR27756

24. L-arabinose transport via ABC system (ARBabc), EC 3.6.3.17
   L-arabinose [extracellular space] + ATP [cytosol] + H2O [cytosol] -> ADP [cytosol] + L-arabinose [cytosol] + H+ [cytosol] + phosphate [cytosol]
   Genes: (EFLG_RS13370 and EFLG_RS13375 and EFLG_RS13380) or EFLG_RS07905
   MetaNetX MNXR774

25. L-arginine transport via ABC system (ARGabc), EC 3.6.3.21
   L-arginine [extracellular space] + ATP [cytosol] + H2O [cytosol] -> ADP [cytosol] + L-arginine [cytosol] + H+ [cytosol] + phosphate [cytosol]
   Genes: 565650.5.527_30.peg
   MetaNetX MNXR785

26. Y+Lat2 Utilized Transport (r1667)
   L-arginine [extracellular space] + Ornithine [cytosol] <-> L-arginine [cytosol] + Ornithine [extracellular space]
   Genes: 565650.5.1941.peg
   MetaNetX MNXR30738

27. L arginine transport in via proton symport (ARGt2)
   L-arginine [extracellular space] + H+ [extracellular space] -> L-arginine [cytosol] + H+ [cytosol]
   MetaNetX MNXR786

28. arsenobetaine transport in via ABC system (ARSENBabc)
   Arsenobetaine [extracellular space] + ATP [cytosol] + H2O [cytosol] -> ADP [cytosol] + Arsenobetaine [cytosol] + H+ [cytosol] + phosphate [cytosol]
   Genes: EFLG_RS14705 and EFLG_RS14700 and EFLG_RS14705
   MetaNetX MNXR79898

29. L-asparagine reversible transport via proton symport (ASNt2r)
   L-asparagine [extracellular space] + H+ [extracellular space] <-> L-asparagine [cytosol] + H+ [cytosol]
   MetaNetX MNXR849

30. L-aspartate reversible transport via proton symport (ASPt2r)
   L-aspartate [extracellular space] + H+ [extracellular space] <-> L-aspartate [cytosol] + H+ [cytosol]
   MetaNetX MNXR873

31. Transport of (R)-3-hydroxybutanoate [extraorganism-cytosol](passive) (BHBtp)
   (R)-3-hydroxybutyrate [extracellular space] <-> (R)-3-hydroxybutyrate [cytosol]
   Genes: EFLG_RS13550 or WP_002401917.1
   MetaNetX MNXR29431

32. Calcium transport via proton antiport, irreversible (CAt4i)
   calcium(2+) [extracellular space] + H+ [cytosol] -> calcium(2+) [cytosol] + H+ [extracellular space]
   MetaNetX MNXR1036

33. Cob(1)alamin transport via ABC system (CBL1abc), EC 3.6.3.33
   ATP [cytosol] + Cob(I)alamin [extracellular space] + H2O [cytosol] -> ADP [cytosol] + Cob(I)alamin [cytosol] + H+ [cytosol] + phosphate [cytosol]
   Genes: EFLG_RS09940 and EFLG_RS09950 and EFLG_RS09945 and unknown gene
   MetaNetX MNXR81871

34. Cob(II)alamin transport via ABC system (CBL2abc)
   ATP [cytosol] + Cob(II)alamin [extracellular space] + H2O [cytosol] -> ADP [cytosol] + Cob(II)alamin [cytosol] + H+ [cytosol] + phosphate [cytosol]
   Genes: EFLG_RS09945 and EFLG_RS09940 and EFLG_RS09950
   MetaNetX MNXR79901

35. cadmium transport out via ABC system (CD2abc1), EC 3.6.3.3, 3.6.3.46
   ATP [cytosol] + Cadmium [cytosol] + H2O [cytosol] -> ADP [cytosol] + Cadmium [extracellular space] + H+ [cytosol] + phosphate [cytosol]
   Genes: EFLG_RS07600 or EFLG_RS14630 or EFLG_RS10760 or EFLG_RS07110
   MetaNetX MNXR19981

36. cellobiose transport via PEPPyr PTS (CELBpts)
   cellobiose [extracellular space] + Phosphoenolpyruvate [cytosol] -> 6-Phospho-beta-D-glucosyl-(1,4)-D-glucose [cytosol] + Pyruvate [cytosol]
   Genes: (EFLG_RS08400 and (EFLG_RS07420 or EFLG_RS09145 or EFLG_RS10460 or EFLG_RS08375 or EFLG_RS05110 or EFLG_RS08405)) or (EFLG_RS11855 or EFLG_RS08395 or EFLG_RS08370 or EFLG_RS09140)
   MetaNetX MNXR66727

37. L-cysteinylglycine transport via ABC system (CGLYabc)
   ATP [cytosol] + L-cysteinylglycine [extracellular space] + H2O [cytosol] -> ADP [cytosol] + L-cysteinylglycine [cytosol] + H+ [cytosol] + phosphate [cytosol]
   Genes: (EFLG_RS07775 or EFLG_RS17675) or (EFLG_RS17665 or EFLG_RS07765) or (EFLG_RS07770 or EFLG_RS17680) or (EFLG_RS17585 or EFLG_RS16090 or EFLG_RS10555 or EFLG_RS07340 or EFLG_RS11960 or EFLG_RS08660 or EFLG_RS07750 or EFLG_RS15085 or EFLG_RS17660 or EFLG_RS17400)
   MetaNetX MNXR1130

38. choline transport via ABC system (CHLabc)
   ATP [cytosol] + Choline [extracellular space] + H2O [cytosol] -> ADP [cytosol] + Choline [cytosol] + H+ [cytosol] + phosphate [cytosol]
   Genes: EFLG_RS07555 and EFLG_RS07550 and EFLG_RS07560 and EFLG_RS07565
   MetaNetX MNXR1145

39. Choline ABC transport (CHOLabc)
   ATP [cytosol] + Choline sulfate [extracellular space] + H2O [cytosol] -> ADP [cytosol] + Choline sulfate [cytosol] + H+ [cytosol] + phosphate [cytosol]
   Genes: EFLG_RS07555 and EFLG_RS07550 and EFLG_RS07560 and EFLG_RS07565
   MetaNetX MNXR1157

40. citrate transport in via proton symport (CITt2)
   Citrate [extracellular space] + H+ [extracellular space] -> Citrate [cytosol] + H+ [cytosol]

41. CO2 Transporter via Diffusion (CO2t)
   CO2 [extracellular space] <-> CO2 [cytosol]
   MetaNetX MNXR96810

42. cobalt transport in/out via permease (no H+) (COBALTt5)
   Co2+ [cytosol] <-> Co2+ [extracellular space]
   Genes: EFLG_RS08245
   MetaNetX MNXR82021

43. L-carnitine transport via ABC system (CRNabc)
   ATP [cytosol] + L-Carnitine [extracellular space] + H2O [cytosol] -> ADP [cytosol] + L-Carnitine [cytosol] + H+ [cytosol] + phosphate [cytosol]
   Genes: EFLG_RS07565 and EFLG_RS07555 and EFLG_RS07550 and EFLG_RS07560
   MetaNetX MNXR93923

44. cytosine transport in via proton symport (CSNt2)
   cytosine [extracellular space] + H+ [extracellular space] -> cytosine [cytosol] + H+ [cytosol]
   Genes: (unknown gene and WP_002385121.1) or EFLG_RS18690

45. Crotono-betaine ABC transport (CTBTabc)
   ATP [cytosol] + crotonobetaine [extracellular space] + H2O [cytosol] -> ADP [cytosol] + crotonobetaine [cytosol] + H+ [cytosol] + phosphate [cytosol]
   Genes: EFLG_RS14705 and EFLG_RS14700 and EFLG_RS14705
   MetaNetX MNXR1315

46. L-cysteine reversible transport via proton symport (CYSt2r)
   L-cysteine [extracellular space] + H+ [extracellular space] <-> L-cysteine [cytosol] + H+ [cytosol]

47. Gemcitabine (2,2-difluorodeoxycytidine) Purine nucleoside ABC transporter (DFDCYTDabc)
   ATP [cytosol] + Gemcitabine [extracellular space] + H2O [cytosol] -> ADP [cytosol] + Gemcitabine [cytosol] + H+ [cytosol] + phosphate [cytosol]
   Genes: 565650.5.1959_22.peg or 565650.5.1960_22.peg or 565650.5.1961_23.peg or 565650.5.1962_24.peg or 565650.5.1963_25.peg

48. 2,2-Difluorodeoxyuridine export (DFDURIte)
   2,2-Difluorodeoxyuridine [cytosol] -> 2,2-Difluorodeoxyuridine [extracellular space]
   Genes: 565650.5.1959_22.peg or 565650.5.1960_22.peg or 565650.5.1961_23.peg or 565650.5.1962_24.peg or 565650.5.1963_25.peg

49. L-Dopa/Dopamine antiport (DOPA34DHPHEt)
   L-dopa [extracellular space] + Dopamine [cytosol] <-> L-dopa [cytosol] + Dopamine [extracellular space]
   Genes: 565650.5.291.peg

50. L-Dopa/Dopamine antiport via Na+ and proton (DOPA34DHPHEt6)
   L-dopa [extracellular space] + Dopamine [cytosol] + H+ [cytosol] + Sodium [extracellular space] <-> L-dopa [cytosol] + Dopamine [extracellular space] + H+ [extracellular space] + Sodium [cytosol]
   Genes: 565650.5.292.peg

51. Deoxyribose transport via ABC system (DRIBabc)
   ATP [cytosol] + 2-deoxy-D-ribose [extracellular space] + H2O [cytosol] -> ADP [cytosol] + 2-deoxy-D-ribose [cytosol] + H+ [cytosol] + phosphate [cytosol]
   Genes: unknown genes and EFLG_RS17030
   MetaNetX MNXR53371

52. Ethanolamine transport in via proton symport (ETHAt2)
   Ethanolamine [extracellular space] + H+ [extracellular space] -> Ethanolamine [cytosol] + H+ [cytosol]
   Genes: EFLG_RS10040
   MetaNetX MNXR1925

53. ethanol reversible transport via proton symport (ETOHt2r)
   Ethanol [extracellular space] + H+ [extracellular space] <-> Ethanol [cytosol] + H+ [cytosol]

54. 5-fluorocytosine transport via Faciliated Diffusion (FCSNt)
   5-Fluorocytosine [extracellular space] <-> 5-Fluorocytosine [cytosol]

55. iron (II) transport via ABC system (FE2abc)
   ATP [cytosol] + Fe2+ [extracellular space] + H2O [cytosol] -> ADP [cytosol] + Fe2+ [cytosol] + H+ [cytosol] + phosphate [cytosol]
   Genes: EFLG_RS05705 or WP_002355363.1
   MetaNetX MNXR2211

56. iron (III) transport via ABC system (FE3abc), EC 3.6.3.30
   ATP [cytosol] + Fe3+ [extracellular space] + H2O [cytosol] -> ADP [cytosol] + Fe3+ [cytosol] + H+ [cytosol] + phosphate [cytosol]
   MetaNetX MNXR2227

57. Ferrichrome transport via ABC module (FECRMabc)
   ATP [cytosol] + Ferrichrome [extracellular space] + H2O [cytosol] -> ADP [cytosol] + Ferrichrome [cytosol] + H+ [cytosol] + phosphate [cytosol]
   Genes: ((EFLG_RS17600 or EFLG_RS17605) and EFLG_RS17590 and EFLG_RS17595) or unknown genes and EFLG_RS16430)
   MetaNetX MNXR2233

58. Folate Transport by ABCa11 (FOLABCCte)
   ATP [cytosol] + Folate [cytosol] + H2O [cytosol] -> ADP [cytosol] + Folate [extracellular space] + H+ [cytosol] + phosphate [cytosol]
   Genes: 565650.5.572_25.peg

59. Folate secretion (FOLte)
   Folate [cytosol] -> Folate [extracellular space]

60. formate transport in via proton symport (FORt2r)
   Formate [extracellular space] + H+ [extracellular space] <-> Formate [cytosol] + H+ [cytosol]
   Genes: EFLG_RS17540 or EFLG_RS10830
   MetaNetX MNXR2278

61. D-fructose transport via PEP:Pyr PTS (FRUpts)
   D-Fructose [extracellular space] + Phosphoenolpyruvate [cytosol] -> D-Fructose 1-phosphate [cytosol] + Pyruvate [cytosol]
   Genes: EFLG_RS06885 and unknown gene and (EFLG_RS10530 or EFLG_RS10520 or EFLG_RS10525 or EFLG_RS06915) and (EFLG_RS10520 or EFLG_RS06915 or EFLG_RS10530) and (EFLG_RS10530 or EFLG_RS06915 or EFLG_RS10520)
   MetaNetX MNXR82881

62. Transport of D-Fructose via Uniport (FRUt1r)
   D-Fructose [extracellular space] <-> D-Fructose [cytosol]
   MetaNetX MNXR99663

63. Galactitol transport via PEP:Pyr PTS (GALTpts)
   galactitol [extracellular space] + Phosphoenolpyruvate [cytosol] -> Galactitol 1-phosphate [cytosol] + Pyruvate [cytosol]
   Genes: unknown genes and EFLG_RS06885 and unknown genes
   MetaNetX MNXR2532

64. D-galactose transport via ABC system (GALabc), EC 3.6.3.17
   ATP [cytosol] + D-Galactose [extracellular space] + H2O [cytosol] -> ADP [cytosol] + D-Galactose [cytosol] + H+ [cytosol] + phosphate [cytosol]
   MetaNetX MNXR50923

65. D-glucosamine transport via PEP:Pyr PTS (GAMpts)
   D-Glucosamine [extracellular space] + Phosphoenolpyruvate [cytosol] -> D-Glucosamine 6-phosphate [cytosol] + Pyruvate [cytosol]
   Genes: unknown gene and EFLG_RS06885
   MetaNetX MNXR2545

66. gbbtn[c] ABC transport (GBBTNabc)
   ATP [cytosol] + gamma-butyrobetaine [extracellular space] + H2O [cytosol] -> ADP [cytosol] + gamma-butyrobetaine [cytosol] + H+ [cytosol] + phosphate [cytosol]
   Genes: EFLG_RS14705 and EFLG_RS14700 and EFLG_RS14705
   MetaNetX MNXR93926

67. D-gluconate transport via proton symport, reversible (GLCNt2r)
   D-gluconate [extracellular space] + H+ [extracellular space] <-> D-gluconate [cytosol] + H+ [cytosol]
   MetaNetX MNXR2667

68. D-glucose transport via ABC system (GLCabc), EC 3.6.3.17
   ATP [cytosol] + D-glucose [extracellular space] + H2O [cytosol] -> ADP [cytosol] + D-glucose [cytosol] + H+ [cytosol] + phosphate [cytosol]
   Genes: (EFLG_RS13370 and EFLG_RS13375 and EFLG_RS13380) or EFLG_RS07905
   MetaNetX MNXR93922

69. D-glucose transport via PEP:Pyr PTS (GLCpts)
   D-glucose [extracellular space] + Phosphoenolpyruvate [cytosol] -> D-Glucose 6-phosphate [cytosol] + Pyruvate [cytosol]
   Genes: unknown genes and EFLG_RS13930) or (unknown gene and EFLG_RS13930 and unknown gene and EFLG_RS06885 and unknown gene) or ((EFLG_RS15935 or EFLG_RS08015) and (EFLG_RS15935 or EFLG_RS08015))
   MetaNetX MNXR93928

70. L-glutamine transport via ABC system (GLNabc), EC 3.6.3.21
   ATP [cytosol] + L-glutamine [extracellular space] + H2O [cytosol] -> ADP [cytosol] + L-glutamine [cytosol] + H+ [cytosol] + phosphate [cytosol]
   Genes: 565650.5.971_24.peg
   MetaNetX MNXR2704

71. L-glutamate transport via proton symport, reversible (GLUt2r)
   L-glutamate [extracellular space] + H+ [extracellular space] <-> L-glutamate [cytosol] + H+ [cytosol]
   Genes: EFLG_RS05295
   MetaNetX MNXR31615

72. Glycyl-L-asparagine transport via ABC system (GLYASNabc)
   ATP [cytosol] + Glycyl-L-asparagine [extracellular space] + H2O [cytosol] -> ADP [cytosol] + Glycyl-L-asparagine [cytosol] + H+ [cytosol] + phosphate [cytosol]
   Genes: (EFLG_RS17675 or EFLG_RS07775) or (EFLG_RS07765 or EFLG_RS17665) or (EFLG_RS17680 or EFLG_RS07770) or (EFLG_RS17585 or EFLG_RS16090 or EFLG_RS11960 or EFLG_RS10555 or EFLG_RS07340 or EFLG_RS15085 or EFLG_RS17400 or EFLG_RS17660 or EFLG_RS08660 or EFLG_RS07750)
   MetaNetX MNXR66738

73. Glycyl-L-aspartate transport via ABC system (GLYASPabc)
   ATP [cytosol] + Glycyl-L-aspartate [extracellular space] + H2O [cytosol] -> ADP [cytosol] + Glycyl-L-aspartate [cytosol] + H+ [cytosol] + phosphate [cytosol]
   Genes: (EFLG_RS17675 or EFLG_RS07775) or (EFLG_RS07765 or EFLG_RS17665) or (EFLG_RS07770 or EFLG_RS17680) or (EFLG_RS17660 or EFLG_RS17400 or EFLG_RS15085 or EFLG_RS07750 or EFLG_RS08660 or EFLG_RS11960 or EFLG_RS07340 or EFLG_RS10555 or EFLG_RS16090 or EFLG_RS17585)
   MetaNetX MNXR66732

74. Glycine betaine transport via ABC system (GLYBabc)
   ATP [cytosol] + glycine betaine [extracellular space] + H2O [cytosol] -> ADP [cytosol] + glycine betaine [cytosol] + H+ [cytosol] + phosphate [cytosol]
   Genes: (EFLG_RS14705 and EFLG_RS14700 and EFLG_RS14705) or EFLG_RS06705 or EFLG_RS06710 or EFLG_RS14700
   MetaNetX MNXR2744

75. Gly-Cys ABC transporter (GLYCYSabc)
   ATP [cytosol] + Gly-Cys [extracellular space] + H2O [cytosol] -> ADP [cytosol] + Gly-Cys [cytosol] + H+ [cytosol] + phosphate [cytosol]
   Genes: (EFLG_RS07775 or EFLG_RS17675) or (EFLG_RS17665 or EFLG_RS07765) or (EFLG_RS07770 or EFLG_RS17680) or (EFLG_RS17585 or EFLG_RS16090 or EFLG_RS11960 or EFLG_RS10555 or EFLG_RS07340 or EFLG_RS17660 or EFLG_RS17400 or EFLG_RS15085 or EFLG_RS07750 or EFLG_RS08660)
   MetaNetX MNXR29608

76. Glycerol Transport via Channel (GLYCt)
   Glycerol [cytosol] <-> Glycerol [extracellular space]
   Genes: EFLG_RS12295
   MetaNetX MNXR100343

77. Glycyl-L-glutamine transport via ABC system (GLYGLNabc)
   ATP [cytosol] + Glycyl-L-glutamine [extracellular space] + H2O [cytosol] -> ADP [cytosol] + Glycyl-L-glutamine [cytosol] + H+ [cytosol] + phosphate [cytosol]
   Genes: (EFLG_RS17675 or EFLG_RS07775) or (EFLG_RS07765 or EFLG_RS17665) or (EFLG_RS07770 or EFLG_RS17680) or (EFLG_RS16090 or EFLG_RS17585 or EFLG_RS08660 or EFLG_RS07750 or EFLG_RS15085 or EFLG_RS17400 or EFLG_RS17660 or EFLG_RS07340 or EFLG_RS10555 or EFLG_RS11960)
   MetaNetX MNXR66739

78. Glycyl-L-glutamate transport via ABC system (GLYGLUabc)
   ATP [cytosol] + Glycyl-L-glutamate [extracellular space] + H2O [cytosol] -> ADP [cytosol] + Glycyl-L-glutamate [cytosol] + H+ [cytosol] + phosphate [cytosol]
   Genes: (EFLG_RS07775 or EFLG_RS17675) or (EFLG_RS17665 or EFLG_RS07765) or (EFLG_RS17680 or EFLG_RS07770) or (EFLG_RS17400 or EFLG_RS17660 or EFLG_RS15085 or EFLG_RS07750 or EFLG_RS08660 or EFLG_RS11960 or EFLG_RS10555 or EFLG_RS07340 or EFLG_RS16090 or EFLG_RS17585)
   MetaNetX MNXR66729

79. Transport of Glycylleucine by the Apical Pept1 Amino Acid Transporters (GLYLEUPEPT1tc)
   Glycylleucine [extracellular space] + H+ [extracellular space] -> Glycylleucine [cytosol] + H+ [cytosol]
   Genes: (EFLG_RS17675 or EFLG_RS07775) or (EFLG_RS17665 or EFLG_RS07765) or (EFLG_RS07770 or EFLG_RS17680) or (EFLG_RS17585 or EFLG_RS16090 or EFLG_RS07340 or EFLG_RS10555 or EFLG_RS11960 or EFLG_RS08660 or EFLG_RS07750 or EFLG_RS15085 or EFLG_RS17660 or EFLG_RS17400)
   MetaNetX MNXR100350

80. Glycyl-L-methionine transport via ABC system (GLYMETabc)
   ATP [cytosol] + Glycyl-L-methionine [extracellular space] + H2O [cytosol] -> ADP [cytosol] + Glycyl-L-methionine [cytosol] + H+ [cytosol] + phosphate [cytosol]
   Genes: (EFLG_RS07775 or EFLG_RS17675) or (EFLG_RS07765 or EFLG_RS17665) or (EFLG_RS17680 or EFLG_RS07770) or (EFLG_RS17585 or EFLG_RS16090 or EFLG_RS11960 or EFLG_RS10555 or EFLG_RS07340 or EFLG_RS15085 or EFLG_RS17400 or EFLG_RS17660 or EFLG_RS08660 or EFLG_RS07750)
   MetaNetX MNXR66730

81. Glycyl-L-phenylalanine transport via ABC system (GLYPHEabc)
   ATP [cytosol] + Glycylphenylalanine [extracellular space] + H2O [cytosol] -> ADP [cytosol] + Glycylphenylalanine [cytosol] + H+ [cytosol] + phosphate [cytosol]
   Genes: (EFLG_RS17675 or EFLG_RS07775) or (EFLG_RS07765 or EFLG_RS17665) or (EFLG_RS17680 or EFLG_RS07770) or (EFLG_RS16090 or EFLG_RS17585 or EFLG_RS08660 or EFLG_RS07750 or EFLG_RS15085 or EFLG_RS17660 or EFLG_RS17400 or EFLG_RS07340 or EFLG_RS10555 or EFLG_RS11960)
   MetaNetX MNXR29610